One subsystem of filtered-Reactions.tbl (DriesClose/Validation-PaRMMoSaHN), a genome-scale metabolic model of an organism or community that the file does not name: 6 reactions and 5 genes.

1. acetyl-CoA:L-serine O-acetyltransferase, EC 2.3.1.30
   Acetyl-CoA + L-Serine → CoA + O-Acetyl-L-serine  (cytosol)
   Genes: MAHDIM_10780

2. O3-acetyl-L-serine:hydrogen-sulfide 2-amino-2-carboxyethyltransferase, EC 2.5.1.47
   O-Acetyl-L-serine + H2S → Acetate + L-Cysteine  (cytosol)
   Genes: MAHDIM_02975 or MAHDIM_04660

3. O3-Acetyl-L-serine acetate-lyase (adding hydrogen sulfide), EC 2.5.1.47
   O-Acetyl-L-serine + H2S2O3 ⇌ H+ + Acetate + S-sulfocysteine  (cytosol)
   Genes: MAHDIM_02975 or MAHDIM_04660

4. cysteine synthase (Selenide), EC 2.5.1.47
   O-Acetyl-L-serine + Selenide ⇌ H+ + Acetate + L-Selenocysteine  (cytosol)
   Genes: MAHDIM_02975 or MAHDIM_04660

5. O3-Acetyl-L-serine acetate-lyase (adding hydrogen sulfide), EC 2.5.1.47
   O-Acetyl-L-serine + Selenide → H+ + Acetate + Selenocysteine  (cytosol)
   Genes: MAHDIM_02975 or MAHDIM_04660

6. O3-acetyl-L-serine:thiosulfate 2-amino-2-carboxyethyltransferase (reducing, L-cysteine-forming), EC 2.5.1.49
   O-Acetyl-L-serine + H2S2O3 + trdrd → H+ + Acetate + L-Cysteine + Sulfite + trdox  (cytosol)
   Genes: MAHDIM_00730 or MAHDIM_02975 or MAHDIM_04655 or MAHDIM_04660

Subsystem: L-cysteine biosynthesis I